Histidine metabolism in Bacillus pseudomycoides DSM 12442
Subsystem of EMBL GEMs Bacillus pseudomycoides DSM 12442, a genome-scale metabolic model of Bacillus pseudomycoides DSM 12442. It holds 12 reactions and 12 genes.
The model file names no subsystems; reactions are grouped by the subsystem or pathway that their identifiers have in BiGG, VMH, KEGG or MetaCyc, so a group may be only a fragment of its pathway.

- H2O + L-Histidinol phosphate → L-Histidinol + Phosphate in the cytosol. Histidinol-phosphatase (EC 3.1.3.15), encoded by hisB.
- H2O + L-Histidinol + 2 NAD+ → 3 H+ + L-Histidine + 2 NADH in the cytosol. Histidinol dehydrogenase (EC 1.1.1.23), encoded by hisD.
- L-Histidine → Ammonium + Urocanate in the cytosol. Histidase r (EC 4.3.1.3), encoded by hutH.
- H2O + Urocanate → 4-Imidazolone-5-propanoate in the cytosol. Urocanase (EC 4.2.1.49), encoded by hutU.
- H2O + 4-Imidazolone-5-propanoate → H+ + N-Formimidoyl-L-glutamate in the cytosol. Imidazolonepropionase (EC 3.5.2.7), encoded by BPMYX0001_RS14250.
- ATP + Alpha-D-Ribose 5-phosphate ⇌ AMP + H+ + 5-Phospho-alpha-D-ribose 1-diphosphate in the cytosol. Phosphoribosylpyrophosphate synthetase (EC 2.7.6.1), encoded by BPMYX0001_RS00195.
- ATP + 5-Phospho-alpha-D-ribose 1-diphosphate → Diphosphate + 1-(5-Phosphoribosyl)-ATP in the cytosol. ATP phosphoribosyltransferase (EC 2.4.2.17), encoded by hisG.
- H2O + 1-(5-Phosphoribosyl)-ATP → H+ + Diphosphate + 1-(5-Phosphoribosyl)-AMP in the cytosol. Phosphoribosyl-ATP pyrophosphatase (EC 3.6.1.31), encoded by hisE or hisI.
- H2O + 1-(5-Phosphoribosyl)-AMP → 1-(5-Phosphoribosyl)-5-[(5-phosphoribosylamino)methylideneamino]imidazole-4-carboxamide in the cytosol. Phosphoribosyl-AMP cyclohydrolase (EC 3.5.4.19), encoded by hisI.
- 1-(5-Phosphoribosyl)-5-[(5-phosphoribosylamino)methylideneamino]imidazole-4-carboxamide ⇌ 5-[(5-phospho-1-deoxyribulos-1-ylamino)methylideneamino]-1-(5-phosphoribosyl)imidazole-4-carboxamide in the cytosol. 1-(5-phosphoribosyl)-5-[(5-phosphoribosylamino)methylideneamino)imidazole-4-carboxamide isomerase (EC 5.3.1.16), encoded by hisA.
- L-Glutamine + 5-[(5-phospho-1-deoxyribulos-1-ylamino)methylideneamino]-1-(5-phosphoribosyl)imidazole-4-carboxamide → 5-Amino-1-(5-Phospho-D-ribosyl)imidazole-4-carboxamide + D-erythro-1-(Imidazol-4-yl)glycerol 3-phosphate + L-Glutamate + H+ in the cytosol. Imidazole-glycerol-3-phosphate synthase (EC 4.1.3.-), encoded by hisF or (hisH and hisF).
- D-erythro-1-(Imidazol-4-yl)glycerol 3-phosphate → H2O + 3-(Imidazol-4-yl)-2-oxopropyl phosphate in the cytosol. Imidazoleglycerol-phosphate dehydratase (EC 4.2.1.19), encoded by hisB.

Genes: hisG, hutH, hisD, hisB, hisF, hisH, BPMYX0001_RS14250, hisI, hisE, hisA, BPMYX0001_RS00195, hutU